Lactobacillus acidophilus ATCC 4796 (Tjmoutinho/Lactobacillus): Amino sugar and nucleotide sugar metabolism
Organism: Lactobacillus acidophilus ATCC 4796
11 reactions and 9 genes.
The model file names no subsystems; reactions are grouped by the subsystem or pathway that their identifiers have in BiGG, VMH, KEGG or MetaCyc, so a group may be only a fragment of its pathway.

- CDPparatose <-> CDPtyvelose in the cytosol. CDP-3,6-dideoxy-D-glucose 2-epimerase (EC 5.1.3.10), encoded by 525306_._3_._peg_._1933.
- NADP + UDP-MurNAc <-> NADPH + H+ + UDP-N-acetylglucosamine enolpyruvate in the cytosol. UDP-N-acetylmuramate:NADP+ oxidoreductase (EC 1.1.1.158, 1.3.1.98), encoded by 525306_._3_._peg_._387.
- UDP-N-acetylglucosamine + Phosphoenolpyruvate <-> Phosphate + UDP-N-acetylglucosamine enolpyruvate in the cytosol. Phosphoenolpyruvate:UDP-N-acetyl-D-glucosamine 1-carboxyvinyl-transferase (EC 2.5.1.7), encoded by 525306_._3_._peg_._1325.
- Acetyl-CoA + D-Glucosamine1-phosphate -> CoA + H+ + N-Acetyl-D-glucosamine1-phosphate in the cytosol. Acetyl-CoA:D-glucosamine-1-phosphate N-acetyltransferase (EC 2.3.1.157), encoded by 525306_._3_._peg_._1309 and 525306_._3_._peg_._1309.
- UTP + N-Acetyl-D-glucosamine1-phosphate <-> PPi + UDP-N-acetylglucosamine in the cytosol. UTP:N-acetyl-alpha-D-glucosamine-1-phosphate uridylyltransferase (EC 2.7.7.23), encoded by (525306_._3_._peg_._1309 and 525306_._3_._peg_._1309) or 525306_._3_._peg_._359.
- H2O + UDP-N-acetylglucosamine -> UDP + N-Acetyl-D-mannosamine in the cytosol. UDP-N-acetyl-D-glucosamine 2-epimerase (EC 3.2.1.183, 5.1.3.14), encoded by 525306_._3_._peg_._1933.
- UDP-N-acetylglucosamine <-> UDP-N-acetyl-D-galactosamine in the cytosol. UDP-N-acetyl-D-glucosamine 4-epimerase (EC 5.1.3.2, 5.1.3.7), encoded by 525306_._3_._peg_._1161.
- UDP-N-acetylglucosamine <-> UDP-N-acetyl-D-mannosamine in the cytosol. UDP-N-acetyl-D-glucosamine 2-epimerase (EC 5.1.3.14), encoded by 525306_._3_._peg_._1933.
- ATP + D-Galacturonate <-> ADP + H+ + D-Galacturonate 1-phosphate in the cytosol. ATP:D-galacturonate 1-phosphotransferase (EC 2.7.1.44), encoded by 525306_._3_._peg_._262.
- D-Glucosamine1-phosphate <-> D-Glucosamine phosphate in the cytosol. D-Glucosamine 1-phosphate 1,6-phosphomutase (EC 5.4.2.10), encoded by 525306_._3_._peg_._394.
- H2O + D-Glucosamine phosphate -> NH3 + D-fructose-6-phosphate in the cytosol. D-glucosamine-6-phosphate aminohydrolase (ketol isomerizing) (EC 3.5.99.6), encoded by 525306_._3_._peg_._1612.